A KEGG organism pathway
Organism: Yersinia pestis A1122 (Prokaryotes > Bacteria > Enterobacteria > Yersinia)
The steps and any description are KEGG's general ones. This genome's genes are matched to them by orthology.

## Reactions
* Chorismate <=> Isochorismate (R01717, EC 5.4.4.2). Catalysed by menaquinone-specific isochorismate synthase: A1122_13485.
* 2,3-Dihydroxybenzoate => Enterochelin. 6 ATP + 3 2,3-Dihydroxybenzoate + 3 L-Serine <=> Enterochelin + 6 AMP + 6 Diphosphate (R07644, EC 6.3.2.14). Catalysed by enterobactin synthetase component D / holo-[acyl-carrier protein] synthase: A1122_17995.

## Other genes on the map
* A1122_01155: putative siderophore biosysnthesis protein [K12240; EC 6.2.1.69]
* A1122_01170: hypothetical protein [K12241]

The pathway described above: Biosynthesis of siderophore group nonribosomal peptides - Yersinia pestis A1122
KEGG pathway ypt01053
Class: Metabolism > Metabolism of terpenoids and polyketides
